# Degradation of aromatic compounds - Cryptococcus gattii
KEGG pathway cgi01220
Organism: Cryptococcus gattii (Eukaryotes > Fungi > Basidiomycetes > Tremellomycetes)
Derived from the reference map by orthology, which does not show that the pathway is active here.
Class: Pathway map

Microorganisms are known to be capable of degrading diverse chemical substances including man-made chemicals in the environment that are mostly aromatic compounds. This diagram illustrates combination patterns of reaction modules for biodegradation of aromatic compounds, consisting of three main types of ring dihydroxylation modules, followed by meta- or ortho-cleavage modules, together with an optional preprocessing module for converting methyl group to carboxyl group on the aromatic ring.

Reactions
- Phenol => 4-Hydroxybenzoate. 4-Hydroxybenzoate <=> Phenol + CO2 (R01238, EC 4.1.1.61). Catalysed by flavin prenyltransferase: CGB_G5615C.
- epsilon-Caprolactone => 6-Hydroxyhexanoic acid. epsilon-Caprolactone + H2O <=> 6-Hydroxyhexanoic acid (R03751, EC 3.1.1.17). Catalysed by gluconolactonase: CGB_I2490W.
- 6-Hydroxyhexanoic acid => Adipate semialdehyde. 6-Hydroxyhexanoic acid + NADP+ <=> Adipate semialdehyde + NADPH + H+ (R05231, EC 1.1.1.2). Catalysed by alcohol dehydrogenase (NADP+): CGB_C7460C, CGB_K0670C.
- 1-Hydroxymethylnaphthalene => 1-Naphthaldehyde. 1-Hydroxymethylnaphthalene + NAD+ <=> 1-Naphthaldehyde + NADH + H+ (R06917, EC 1.1.1.1). Catalysed by S-(hydroxymethyl)glutathione dehydrogenase / alcohol dehydrogenase: CGB_M2320C; alcohol dehydrogenase, propanol-preferring: CGB_E0680C, CGB_G6110W.
- (2-Naphthyl)methanol => 2-Naphthaldehyde. (2-Naphthyl)methanol + NAD+ <=> 2-Naphthaldehyde + NADH + H+ (R06927, EC 1.1.1.1). Catalysed by S-(hydroxymethyl)glutathione dehydrogenase / alcohol dehydrogenase: CGB_M2320C; alcohol dehydrogenase, propanol-preferring: CGB_E0680C, CGB_G6110W.
